One subsystem of Lactobacillus salivarius strain CCuG47171 (Tjmoutinho/Lactobacillus), a genome-scale metabolic model of Ligilactobacillus salivarius: 3 reactions and 1 gene.
The model file names no subsystems; reactions are grouped by the subsystem or pathway that their identifiers have in BiGG, VMH, KEGG or MetaCyc, so a group may be only a fragment of its pathway.

- NAD + 3-Hydroxy-OPC8-CoA <-> NADH + H+ + 3-Oxo-OPC8-CoA in the cytosol. rxn07680 (EC 1.1.1.211, 1.1.1.35), encoded by 1624__SBML_DOT=SBML_DOT__peg_._992.
- NAD + 3-Hydroxy-OPC4-CoA <-> NADH + H+ + 3-Oxo-OPC4-CoA in the cytosol. rxn07688 (EC 1.1.1.211, 1.1.1.35), encoded by 1624__SBML_DOT=SBML_DOT__peg_._992.
- NAD + 3-Hydroxy-OPC6-CoA <-> NADH + H+ + 3-Oxo-OPC6-CoA in the cytosol. rxn07684 (EC 1.1.1.211, 1.1.1.35), encoded by 1624__SBML_DOT=SBML_DOT__peg_._992.

Subsystem: alpha-Linolenic acid metabolism